Lactobacillus reuteri strain 111l (Tjmoutinho/Lactobacillus): Drug metabolism - cytochrome P450
Organism: Limosilactobacillus reuteri
3 reactions and 4 genes.
The model file names no subsystems; reactions are grouped by the subsystem or pathway that their identifiers have in BiGG, VMH, KEGG or MetaCyc, so a group may be only a fragment of its pathway.

1. 4-hydroxy-5-phenyltetrahydro-1,3-oxazin-2-one:NAD+ oxidoreductase, EC 1.1.1.1
   NAD + 4-Hydroxy-5-phenyltetrahydro-1,3-oxazin-2-one <-> NADH + H+ + 5-Phenyl-1,3-oxazinane-2,4-dione  (cytosol)
   Genes: 1598_._331_._peg_._1037 or 1598_._331_._peg_._1053 or 1598_._331_._peg_._175 or 1598_._331_._peg_._214

2. alcophosphamide:NAD+ oxidoreductase, EC 1.1.1.1
   NADH + H+ + Aldophosphamide <-> NAD + Alcophosphamide  (cytosol)
   Genes: 1598_._331_._peg_._1037 or 1598_._331_._peg_._1053 or 1598_._331_._peg_._175 or 1598_._331_._peg_._214

3. 2-phenyl-1,3-propanediol monocarbamate:NAD+ oxidoreductase, EC 1.1.1.1
   NAD + 2-Phenyl-1,3-propanediol monocarbamate <-> NADH + H+ + 3-Carbamoyl-2-phenylpropionaldehyde  (cytosol)
   Genes: 1598_._331_._peg_._1037 or 1598_._331_._peg_._1053 or 1598_._331_._peg_._175 or 1598_._331_._peg_._214

Genes: 1598_._331_._peg_._1037, 1598_._331_._peg_._1053, 1598_._331_._peg_._175, 1598_._331_._peg_._214